One subsystem of iMS837_ALA_glucose (SBGlab/GEM-Synechococcus-elongatus-PCC-7942-iMS837), a genome-scale metabolic model of Synechococcus elongatus PCC 7942 = FACHB-805: 11 reactions and 8 genes.
The model file names no subsystems; reactions are grouped by the subsystem or pathway that their identifiers have in BiGG, VMH, KEGG or MetaCyc, so a group may be only a fragment of its pathway.

1. Geranylgeranyl-diphosphate geranylgeranyl-diphosphate geranylgeranyltransferase, EC 2.5.1.32, 2.5.1.99
   2 Geranylgeranyl diphosphate => Prephytoene diphosphate + Diphosphate  (cytosol)
   Genes: Synpcc7942_1984

2. Prephytoene diphosphate geranylgeranyl-diphosphategeranylgeranyltransferase
   Prephytoene diphosphate => Diphosphate + Phytoene  (cytosol)
   Genes: Synpcc7942_1984

3. Phytoene dehydrogenase
   Phytoene + NADP+ => Phytofluene + H+ + NADPH  (cytosol)
   Genes: Synpcc7942_1983

4. 15-cis-phytoene:plastoquinone oxidoreductase
   2 Plastoquinone-9 [thylakoid membrane] + Phytoene [cytosol] => 2 Plastoquinol-9 [thylakoid membrane] + 9,15,9-tricis-zeta-Carotene [cytosol]
   Genes: Synpcc7942_1983

5. 9,15,9-tricis-zeta-carotene cis-trans-isomerase
   9,15,9-tricis-zeta-Carotene => 9,9-dicis-zeta-Carotene  (cytosol)
   Genes: Synpcc7942_1979

6. 7,9,9-tricis-neurosporene:quinone oxidoreductase
   2 Plastoquinone-9 [thylakoid membrane] + 9,9-dicis-zeta-Carotene [cytosol] => 2 Plastoquinol-9 [thylakoid membrane] + 7,9,7,9-tetracis-Lycopene [cytosol]
   Genes: Synpcc7942_1512

7. 7,9,7,9-tetracis-lycopene cis-trans-isomerase
   7,9,7,9-tetracis-Lycopene => Lycopene  (cytosol)
   Genes: Synpcc7942_1246 or Synpcc7942_1723 or Synpcc7942_0970

8. Zeta-carotene desaturase
   Oxygen + H+ + zeta-Carotene + NADPH => Neurosporene + 2 H2O + NADP+  (cytosol)
   Genes: Synpcc7942_1512

9. Neurosporene oxidoreductase
   Oxygen + Neurosporene + H+ + NADPH => 2 H2O + Lycopene + NADP+  (cytosol)
   Genes: Synpcc7942_1512 and Synpcc7942_1246

10. Beta-carotene hydroxylase (beta-cryptoxanthin forming)
   Oxygen + NADH + H+ + beta-Carotene => beta-Cryptoxanthin + H2O + NAD+  (cytosol)
   Genes: Synpcc7942_2439

11. Beta-carotene hydroxylase (zeaxanthin forming)
   Oxygen + beta-Cryptoxanthin + NADH + H+ => Zeaxanthin + H2O + NAD+  (cytosol)
   Genes: Synpcc7942_2439

Subsystem: Carotenoid biosynthesis